A KEGG organism pathway
Organism: Streptococcus agalactiae GD201008-001 (serotype Ia) (Prokaryotes > Bacteria > Bacilli > Streptococcus)
Genes are placed on KEGG's reference pathway by orthology. The organism may not use every step.

Reactions
* 1-Acyl-sn-glycerol 3-phosphate => Phosphatidate. Phosphatidate + CoA <=> 1-Acyl-sn-glycerol 3-phosphate + Acyl-CoA (R02241, EC 2.3.1.51). Catalysed by 1-acyl-sn-glycerol-3-phosphate acyltransferase: plsC (A964_0782).
* Glycerol => sn-Glycerol 3-phosphate. ATP + Glycerol <=> ADP + sn-Glycerol 3-phosphate (R00847, EC 2.7.1.30). Catalysed by glycerol kinase: glpK (A964_0281).
* Acyl phosphate + sn-Glycerol 3-phosphate => 1-Acyl-sn-glycerol 3-phosphate. Acyl phosphate + sn-Glycerol 3-phosphate <=> 1-Acyl-sn-glycerol 3-phosphate + Orthophosphate (R12241, EC 2.3.1.275). Catalysed by acyl phosphate:glycerol-3-phosphate acyltransferase: plsY (A964_1128).
* 1,2-Diacyl-sn-glycerol => Phosphatidate. ATP + 1,2-Diacyl-sn-glycerol <=> ADP + Phosphatidate (R02240, EC 2.7.1.107). Catalysed by diacylglycerol kinase (ATP): A964_0854.
* Diglucosyldiacylglycerol => Glycerophosphoglycoglycerolipid. Phosphatidylglycerol + Diglucosyldiacylglycerol <=> 1,2-Diacyl-sn-glycerol + Glycerophosphoglycoglycerolipid (R05081, EC 2.7.8.20). Catalysed by lipoteichoic acid synthase: A964_1295.
* Digalactosyl-diacylglycerol => 1,2-Diacyl-3-beta-D-galactosyl-sn-glycerol. Digalactosyl-diacylglycerol + H2O <=> 1,2-Diacyl-3-beta-D-galactosyl-sn-glycerol + D-Galactose (R04470, EC 3.2.1.22). Catalysed by alpha-galactosidase: rafA (A964_0462).
* 1,2-Diacyl-sn-glycerol => 1,2-Diacyl-3-alpha-D-glucosyl-sn-glycerol. UDP-glucose + 1,2-Diacyl-sn-glycerol <=> UDP + 1,2-Diacyl-3-alpha-D-glucosyl-sn-glycerol (R10850, EC 2.4.1.337). Catalysed by 1,2-diacylglycerol 3-alpha-glucosyltransferase: ugtP (A964_0710).
* 1,2-Diacyl-3-alpha-D-glucosyl-sn-glycerol => alpha-Kojibiosyldiacylglycerol. UDP-glucose + 1,2-Diacyl-3-alpha-D-glucosyl-sn-glycerol <=> UDP + alpha-Kojibiosyldiacylglycerol (R05164, EC 2.4.1.208). Catalysed by 1,2-diacylglycerol-3-alpha-glucose alpha-1,2-glucosyltransferase: A964_0709.
* alpha-Kojibiosyldiacylglycerol => Glycerophosphoglycoglycerolipid. Phosphatidylglycerol + alpha-Kojibiosyldiacylglycerol <=> 1,2-Diacyl-sn-glycerol + Glycerophosphoglycoglycerolipid (R10849, EC 2.7.8.20). Catalysed by lipoteichoic acid synthase: A964_1295.
* Glycerol <=> Glycerone. Glycerol + NAD+ <=> Glycerone + NADH + H+ (R01034, EC 1.1.1.6). Catalysed by glycerol dehydrogenase: gldA (A964_0340).
* Glycerone => Glycerone phosphate. Phosphoenolpyruvate + Glycerone <=> Pyruvate + Glycerone phosphate (R01012, EC 2.7.1.121). Catalysed by phosphoenolpyruvate---glycerone phosphotransferase subunit DhaK: dhaK (A964_1554); phosphoenolpyruvate---glycerone phosphotransferase subunit DhaL: dhaL (A964_1555); phosphoenolpyruvate---glycerone phosphotransferase subunit DhaM: A964_1556.
* D-Glycerate => 2-Phospho-D-glycerate. D-Glycerate + ATP <=> 2-Phospho-D-glycerate + ADP (R08572, EC 2.7.1.165). Catalysed by glycerate 2-kinase: glxK (A964_0797).
* Acyl-[acyl-carrier protein] => Acyl phosphate. Acyl-[acyl-carrier protein] + Orthophosphate <=> Acyl phosphate + Acyl-carrier protein (R12240, EC 2.3.1.274). Catalysed by phosphate acyltransferase: plsX (A964_0021).

This pathway is Glycerolipid metabolism - Streptococcus agalactiae GD201008-001 (serotype Ia).
KEGG pathway sgc00561
Class: Metabolism > Lipid metabolism
